B_fragilis_HM_710 (behzadk/ParaGEM): Alternate Carbon Metabolism
Organism: an organism or community that the file does not name
76 reactions and 77 genes.
The model file names no subsystems; reactions are grouped by the subsystem or pathway that their identifiers have in BiGG, VMH, KEGG or MetaCyc, so a group may be only a fragment of its pathway.

- 5-Dehydro-D-gluconate + H+ + NADPH <-> D-Gluconate + NADP+ in the cytosol. 5-dehydro-D-gluconate reductase (EC 1.1.1.69), encoded by EIZ00620_1.
- D-Ribulose 5-phosphate <-> D-Arabinose 5-phosphate in the cytosol. Arabinose-5-phosphate isomerase (EC 5.3.1.13), encoded by EIZ00091_1.
- 1,4-alpha-D-glucan -> Maltohexaose in the cytosol. Alpha-amylase, encoded by EIY91021_1.
- Maltose + Maltohexaose -> D-Glucose + Maltoheptaose in the cytosol. Amylomaltase (maltohexaose) (EC 2.4.1.25), encoded by EIY93049_1.
- D-Glucose <-> D-Fructose in the cytosol. Xylose isomerase (EC 5.3.1.5), encoded by EIY96544_1.
- ATP + D-Fructose -> ADP + D-Fructose 6-phosphate + H+ in the cytosol. Hexokinase (D-fructose:ATP) (EC 2.7.1.4), encoded by EIY91147_1 or EIY96807_1 or EIZ00090_1.
- D-Fructose 6-phosphate + H2O -> D-Fructose + Phosphate in the cytosol. D-fructose 6-phosphate phosphatase, encoded by EIY98454_1 or EIZ00116_1.
- D-Mannose 6-phosphate <-> D-Fructose 6-phosphate in the cytosol. Mannose-6-phosphate isomerase (EC 5.3.1.8), encoded by EIY92624_1 or EIY97625_1 or EIY97832_1.
- H2O + Maltoheptaose -> D-Glucose + Maltohexaose in the cytosol. Maltodextrin glucosidase (maltoheptaose) (EC 3.2.1.20), encoded by EIY99274_1.
- H2O + Maltohexaose -> D-Glucose + Maltopentaose in the cytosol. Maltodextrin glucosidase (maltohexaose) (EC 3.2.1.20), encoded by EIY99274_1.
- Maltose + Maltopentaose -> D-Glucose + Maltohexaose in the cytosol. Amylomaltase (maltopentaose) (EC 2.4.1.25), encoded by EIY93049_1.
- H2O + Maltopentaose -> D-Glucose + Maltotetraose in the cytosol. Maltodextrin glucosidase (maltopentaose) (EC 3.2.1.74), encoded by EIY99274_1.
- Maltose + Maltotetraose -> D-Glucose + Maltopentaose in the cytosol. Amylomaltase (maltotetraose) (EC 2.4.1.25), encoded by EIY93049_1.
- H2O + Maltotetraose -> D-Glucose + Maltotriose in the cytosol. Maltodextrin glucosidase (maltotetraose), encoded by EIY91106_1 or EIY99274_1.
- Maltose + Maltotriose -> D-Glucose + Maltotetraose in the cytosol. Amylomaltase (maltotriose) (EC 2.4.1.25), encoded by EIY93049_1.
- H2O + Maltotriose -> D-Glucose + Maltose in the cytosol. Maltodextrin glucosidase (maltotriose) (EC 3.2.1.20), encoded by EIY91106_1 or EIY99274_1.
- N-Acetyl-D-glucosamine 1-phosphate + H2O -> N-Acetyl-D-glucosamine + Phosphate in the periplasm. N-acetyl-D-glucosamine 1-phosphatase (periplasm) (EC 3.1.3.10), no gene assigned.
- N-acetylmuramate 6-phosphate + H2O -> N-Acetyl-D-glucosamine 6-phosphate + D-Lactate in the cytosol. N-acetylmuramate 6-phosphate hydrolase (EC 4.2.1.126), encoded by EIY99168_1.
- N-Acetyl-D-glucosamine 6-phosphate + H2O -> Acetate + D-Glucosamine 6-phosphate in the cytosol. N-acetylglucosamine-6-phosphate deacetylase (EC 3.5.1.25), encoded by EIY92560_1.
- D-Glucosamine 6-phosphate + H2O -> D-Fructose 6-phosphate + Ammonium in the cytosol. Glucosamine-6-phosphate deaminase (EC 3.5.99.6), encoded by EIY90924_1 or EIY99689_1.
- N-Acetyl-D-mannosamine 6-phosphate <-> N-Acetyl-D-glucosamine 6-phosphate in the cytosol. N-acetylmannosamine 6-phosphate epimerase (EC 5.1.3.9), no gene assigned.
- N-Acetylneuraminate -> N-Acetyl-D-mannosamine + Pyruvate in the cytosol. N-Acetylneuraminate lyase (EC 4.1.3.3), encoded by EIY92748_1.
- N-Acetyl-D-mannosamine + ATP -> N-Acetyl-D-mannosamine 6-phosphate + ADP + H+ in the cytosol. N-acetyl-D-mannosamine kinase (EC 2.7.1.60), no gene assigned.
- Methanol + NAD+ <-> Formaldehyde + H+ + NADH in the cytosol. Alcohol dehydrogenase (methanol) (EC 1.1.1.244), encoded by EIY98789_1.
- D Arabinose <-> D-Ribulose in the cytosol. L-fucose isomerase (EC 5.3.1.3), encoded by EIZ00168_1 or EIZ00777_1.
- H2O + Cyclic diguanosine monophosphate -> H+ + 5-Phosphoguanylyl(3->5)guanosine in the cytosol. 3,5-cyclic-nucleotide phosphodiesterase, encoded by EIY92650_1 or EIY96348_1 or EIZ00130_1.
- D-tartrate -> H2O + Oxaloacetate in the cytosol. D(-)-tartrate dehydratase (EC 4.2.1.81), encoded by EIY99383_1.
- L-Fucose <-> L-fuculose in the cytosol. L-fucose isomerase (EC 5.3.1.3), encoded by EIZ00168_1.
- ATP + L-fuculose -> ADP + L-Fuculose 1-phosphate + H+ in the cytosol. L-fuculokinase (EC 2.7.1.51), no gene assigned.
- L-Fuculose 1-phosphate <-> Dihydroxyacetone phosphate + L-Lactaldehyde in the cytosol. L-fuculose 1-phosphate aldolase (EC 4.1.2.17), encoded by EIZ00170_1.
- Dihydroxyacetone phosphate + H2O -> Dihydroxyacetone + Phosphate in the cytosol. Alkaline phosphatase (EC 3.1.3.2), encoded by EIY97931_1 or EIY99220_1.
- Glycerol 3-phosphate + NADP+ <-> Dihydroxyacetone phosphate + H+ + NADPH in the cytosol. Glycerol-3-phosphate dehydrogenase (NADP) (EC 1.1.1.94), encoded by EIY93031_1.
- D-Tagatose 1,6-biphosphate <-> Dihydroxyacetone phosphate + Glyceraldehyde 3-phosphate in the cytosol. Tagatose-bisphosphate aldolase (EC 4.1.2.40), no gene assigned.
- H2O + L-Lactaldehyde + NAD+ -> 2 H+ + L-Lactate + NADH in the cytosol. Lactaldehyde dehydrogenase (EC 1.2.1.22), no gene assigned.
- H+ + L-Lactaldehyde + NADH <-> (S)-Propane-1,2-diol + NAD+ in the cytosol. Lacaldehyde reductase (S-propane-1,2-diol forming) (EC 1.1.1.77), encoded by EIY94664_1 or EIZ00169_1.
- H2O + Sucrose 6-phosphate -> D-Fructose + D-Glucose 6-phosphate in the cytosol. Beta-fructofuranosidase (EC 3.2.1.26), encoded by EIY96772_1.
- D-Glucose 1-phosphate <-> D-Glucose 6-phosphate in the cytosol. Phosphoglucomutase (EC 5.4.2.5), encoded by EIY93034_1 or EIY96375_1 or EIZ00198_1.
- Glycerol 3-phosphate + H2O -> Glycerol + Phosphate in the cytosol. Glycerol-3-phosphatase (EC 3.1.3.21), encoded by EIY96375_1 or EIY98454_1 or EIZ00116_1.
- H2O + Melibiose -> D-Galactose + D-Glucose in the cytosol. A-galactosidase (melibiose) (EC 3.2.1.22), encoded by EIY99273_1 or EIY99274_1.
- ATP + D-Galactose <-> ADP + Alpha-D-Galactose 1-phosphate + H+ in the cytosol. Galactokinase (EC 2.7.1.6), encoded by EIY97829_1.
- Alpha-D-Galactose 1-phosphate + UDPglucose <-> D-Glucose 1-phosphate + UDPgalactose in the cytosol. UDPglucose--hexose-1-phosphate uridylyltransferase (EC 2.7.7.12), no gene assigned.
- UDPglucose <-> UDPgalactose in the cytosol. UDPglucose 4-epimerase (EC 5.1.3.2), encoded by EIY94608_1 or EIY94943_1 or EIY97116_1 or EIY99806_1 or EIZ00763_1.
- Galactitol 1-phosphate + NAD+ <-> H+ + NADH + D-Tagatose 6-phosphate in the cytosol. Galactitol-1-phosphate dehydrogenase (EC 1.1.1.251, 1.1.1.), no gene assigned.
- ATP + D-Tagatose 6-phosphate -> ADP + H+ + D-Tagatose 1,6-biphosphate in the cytosol. Phosphofructokinase (EC 2.7.1.56), encoded by EIY94212_1 or EIZ00138_1.
- D-Glucuronate <-> D-Fructuronate in the cytosol. Glucuronate isomerase (D-glucuronate) (EC 5.3.1.12), encoded by EIY96574_1.
- D-Mannonate + NAD+ <-> D-Fructuronate + H+ + NADH in the cytosol. Mannonate oxidoreductase (EC 1.1.1.57), no gene assigned.
- D-Galacturonate <-> D-Tagaturonate in the cytosol. Glucuronate isomerase (D-galacturonate) (EC 5.3.1.12), encoded by EIY96574_1.
- H+ + Hydroxypyruvate + NADH -> (R)-Glycerate + NAD+ in the cytosol. Hydroxypyruvate reductase (NADH) (EC 1.1.1.81), encoded by EIY96158_1 or EIY97149_1 or EIY97647_1.
- Myo-Inositol + NADP+ <-> H+ + NADPH + 2-Inosose in the cytosol. Ketoinositol reductase, encoded by EIY97818_1.
- H2O + Lactose -> D-Galactose + D-Glucose in the cytosol. B-galactosidase (EC 3.2.1.23), encoded by EIY97914_1 or EIY99443_1 or EIY99984_1.
- H2O + Lactose -> D-Galactose + D-Glucose in the periplasm. B-galactosidase (EC 3.2.1.23), encoded by EIY89614_1 or EIY99984_1.
- D-Mannonate -> 2-Dehydro-3-deoxy-D-gluconate + H2O in the cytosol. D-mannonate hydrolyase (EC 4.2.1.8), encoded by EIZ00096_1.
- 2-Dehydro-3-deoxy-D-gluconate + ATP -> 2-Dehydro-3-deoxy-D-gluconate 6-phosphate + ADP + H+ in the cytosol. 2-dehydro-3-deoxygluconokinase (EC 2.7.1.45), encoded by EIY89611_1 or EIY94717_1.
- 2-Oxobutanoate + CoA -> Formate + Propanoyl-CoA in the cytosol. 2-Oxobutanoate formate lyase (EC 2.3.1.54), encoded by EIY98477_1 and EIY98478_1.
- 2-Oxobutanoate + CoA + Ferredoxin (oxidized form 4:2) <-> CO2 + H+ + Propanoyl-CoA + Ferredoxin (reduced form 4:2) in the cytosol. Pyruvate synthase, encoded by EIY97821_1 and EIY97822_1 and EIY97824_1 and EIY97825_1.
- 3-Methyl-2-oxobutanoate + CoA + Ferredoxin (oxidized form 4:2) <-> CO2 + H+ + Isobutyryl-CoA + Ferredoxin (reduced form 4:2) in the cytosol. 3-methyl-2-oxobutanoate dehydrogenase (ferredoxin), encoded by EIY97821_1 and EIY97822_1 and EIY97824_1 and EIY97825_1.
- (S)-3-Methyl-2-oxopentanoate + CoA + Ferredoxin (oxidized form 4:2) <-> CO2 + H+ + 2-Methylbutanoyl-CoA + Ferredoxin (reduced form 4:2) in the cytosol. 3-methyl-2-oxopentanoate dehydrogenase (ferredoxin), encoded by EIY97821_1 and EIY97822_1 and EIY97824_1 and EIY97825_1.
- Propanoyl-CoA + Succinate -> Propionate (n-C3:0) + Succinyl-CoA in the cytosol. Propanoyl-CoA: succinate CoA-transferase (EC 2.8.3.1), encoded by EIZ00811_1.
- ADP + Propanoyl phosphate <-> ATP + Propionate (n-C3:0) in the cytosol. Propionate kinase (EC 2.7.2.15), encoded by EIY99219_1.
- Succinyl-CoA -> (S)-Methylmalonyl-CoA in the cytosol. Methylmalonyl-CoA mutase, encoded by EIY93021_1.
- H+ + (S)-Methylmalonyl-CoA -> CO2 + Propanoyl-CoA in the cytosol. Methylmalonyl-CoA decarboxylase (EC 4.1.1.9), no gene assigned.
- Phosphate + Propanoyl-CoA -> CoA + Propanoyl phosphate in the cytosol. Phosphate acetyltransferase (EC 2.3.1.8), encoded by EIY99218_1.
- (R)-Methylmalonyl-CoA <-> (S)-Methylmalonyl-CoA in the cytosol. Methylmalonyl-CoA epimerase (EC 5.1.99.1), encoded by EIY91099_1.
- Succinyl-CoA -> (R)-Methylmalonyl-CoA in the cytosol. Methylmalonyl-CoA mutase (EC 5.4.99.2), encoded by EIY93021_1 or (EIY93021_1 and EIY93022_1).
- ATP + CoA + Phenylacetic acid -> AMP + Phenylacetyl-CoA + Diphosphate in the cytosol. Phenylacetate-CoA ligase (EC 6.2.1.30), encoded by EIY94635_1.
- 2-Phosphoglycolate + H2O -> Glycolate + Phosphate in the cytosol. Phosphoglycolate phosphatase (EC 3.1.3.18), encoded by EIY99590_1 or EIY99716_1.
- D-Mannose 1-phosphate <-> D-Mannose 6-phosphate in the cytosol. Phosphomannomutase (EC 5.4.2.8), encoded by EIY93144_1 or EIY97625_1 or EIY97666_1.
- H2O + D-Mannose 6-phosphate -> D-Mannose + Phosphate in the cytosol. Mannose 6-phosphate phosphatase, encoded by EIY98454_1 or EIZ00116_1.
- ATP + D-Mannose -> ADP + H+ + D-Mannose 6-phosphate in the cytosol. Hexokinase (D-mannose:ATP) (EC 2.7.1.7), encoded by EIY96807_1.
- 2-Deoxy-D-ribose 1-phosphate <-> 2-Deoxy-D-ribose 5-phosphate in the cytosol. Phosphopentomutase 2 (deoxyribose) (EC 5.4.2.7), no gene assigned.
- 2-Deoxy-D-ribose 5-phosphate -> Acetaldehyde + Glyceraldehyde 3-phosphate in the cytosol. Deoxyribose-phosphate aldolase (EC 4.1.2.4), encoded by EIZ00017_1.
- H2O + Sucrose -> D-Fructose + D-Glucose in the cytosol. Sucrose hydrolyzing enzyme (EC 3.2.1.48), encoded by EIY96772_1.
- D-Xylose <-> D-Xylulose in the cytosol. Xylose isomerase (EC 5.3.1.5), encoded by EIY96544_1.
- ATP + D-Xylulose -> ADP + H+ + D-Xylulose 5-phosphate in the cytosol. Xylulokinase (EC 2.7.1.17), encoded by EIY96543_1.
- H2O + Alpha-D-Ribose 5-phosphate -> Phosphate + D-Ribose in the cytosol. Ribose 5-phosphate phosphatase, encoded by EIY98454_1 or EIZ00116_1.
- ATP + D-Ribose -> ADP + H+ + Alpha-D-Ribose 5-phosphate in the cytosol. Ribokinase (EC 2.7.1.15), no gene assigned.

Genes: EIZ00620_1, EIZ00091_1, EIY91021_1, EIY99168_1, EIY92748_1, EIY92560_1, EIY98789_1, EIY97931_1, EIY99220_1, EIY93049_1, EIZ00168_1, EIZ00777_1, EIY92650_1, EIY96348_1, EIZ00130_1, EIY89611_1, EIY94717_1, EIZ00017_1, EIY99383_1, EIY98454_1, EIZ00116_1, EIZ00170_1, EIY96772_1, EIY93031_1, EIY96375_1, EIY90924_1, EIY99689_1, EIY97829_1, EIY99273_1, EIY99274_1, EIY96574_1, EIY96807_1, EIY91147_1, EIZ00090_1, EIY96158_1, EIY97149_1, EIY97647_1, EIY97818_1, EIY97914_1, EIY99443_1, EIY99984_1, EIY89614_1, EIY94664_1, EIZ00169_1, EIY92624_1, EIY97625_1, EIY97832_1, EIY91106_1, EIY91099_1, EIY93021_1, EIY93022_1, EIZ00096_1, EIY98477_1, EIY98478_1, EIY94635_1, EIY94212_1, EIZ00138_1, EIY99590_1, EIY99716_1, EIY93034_1, EIZ00198_1, EIY93144_1, EIY97666_1, EIY97821_1, EIY97822_1, EIY97824_1, EIY97825_1, EIY99219_1, EIZ00811_1, EIY99218_1, EIY94608_1, EIY94943_1, EIY97116_1, EIY99806_1, EIZ00763_1, EIY96544_1, EIY96543_1